NAD metabolism in Enterococcus faecalis B1505
Subsystem of AGORA2 Enterococcus faecalis B1505, a genome-scale metabolic model of Enterococcus faecalis B1505, version 2.01. It holds 11 reactions and 9 genes.

1. NAD Kinase (NADK), EC 2.7.1.23
   ATP + Nicotinamide adenine dinucleotide => ADP + proton + Nicotinamide adenine dinucleotide phosphate  (cytosol)
   Genes: S95_RS16230

2. NAD kinase (dTTP) (NADK2), EC 2.7.1.23
   dTTP + Nicotinamide adenine dinucleotide => dTDP + proton + Nicotinamide adenine dinucleotide phosphate  (cytosol)
   Genes: S95_RS16230

3. NADH peroxidase (NPR)
   Hydrogen peroxide + proton + Nicotinamide adenine dinucleotide - reduced => 2 Water + Nicotinamide adenine dinucleotide  (cytosol)
   Genes: S95_RS13440

4. Purine-Nucleoside Phosphorylase (PNP), EC 2.4.2.-, 2.4.2.1
   hydrogenphosphate + N-Ribosylnicotinamide <=> proton + Nicotinamide + alpha-D-Ribose 1-phosphate  (cytosol)
   Genes: (S95_RS04960 or S95_RS04955) or S95_RS04955

5. nicotinamidase (NNAM), EC 3.5.1.19
   Water + Nicotinamide => Nicotinate + Ammonium  (cytosol)
   Genes: S95_RS19025

6. NAPRTase (NAPRT), EC 2.4.2.11
   proton + Nicotinate + 5-Phospho-alpha-D-ribose 1-diphosphate => Nicotinate D-ribonucleotide + Diphosphate  (cytosol)
   Genes: S95_RS16030

7. Nicotinate-Nucleotide Adenylyltransferase (NNATr), EC 2.7.7.1, 2.7.7.18
   ATP + proton + Nicotinate D-ribonucleotide => Deamino-NAD+ + Diphosphate  (cytosol)
   Genes: 1157343.3.2573_4.peg

8. NAD synthase (nh3) (NADS1), EC 6.3.1.5, 6.3.5.1
   ATP + Deamino-NAD+ + Ammonium => AMP + proton + Nicotinamide adenine dinucleotide + Diphosphate  (cytosol)
   Genes: 1157343.3.2346.peg

9. Nicotinate-nucleotide dimethylbenzimidazole phosphoribosyltransferase (NNDMBRT), EC 2.4.2.21
   5,6-Dimethylbenzimidazole + Nicotinate D-ribonucleotide => N1-(5-Phospho-alpha-D-ribosyl)-5,6-dimethylbenzimidazole + proton + Nicotinate  (cytosol)

10. nucleotide phosphatase (NP1_r), EC 2.4.2.1
   proton + Nicotinate + alpha-D-Ribose 1-phosphate <=> Nicotinate D-ribonucleoside + hydrogenphosphate  (cytosol)
   Genes: S95_RS04955 or S95_RS04960

11. Nicotinate D-Ribonucleotide Phosphohydrolase (NT5C), EC 3.1.3.-, 3.1.3.5
   Water + Nicotinate D-ribonucleotide => Nicotinate D-ribonucleoside + hydrogenphosphate  (cytosol)
   Genes: S95_RS04580